Parabacteroides distasonis ATCC 8503 (medlocklab/iterative_pfba): Ubiquinone and other terpenoid-quinone biosynthesis
Organism: Parabacteroides distasonis ATCC 8503
13 reactions and 11 genes.
The model file names no subsystems; reactions are grouped by the subsystem or pathway that their identifiers have in BiGG, VMH, KEGG or MetaCyc, so a group may be only a fragment of its pathway.

1. L-Tyrosine:2-oxoglutarate aminotransferase (rxn00527_c), EC 2.6.1.1, 2.6.1.5, 2.6.1.57
   2-Oxoglutarate + L-Tyrosine <-> L-Glutamate + p-hydroxyphenylpyruvate  (cytosol)
   Genes: 435591_._13_._peg_._1361 or 435591_._13_._peg_._1401 or 435591_._13_._peg_._1415 or 435591_._13_._peg_._1452 or 435591_._13_._peg_._3455 or 435591_._13_._peg_._1361 or 435591_._13_._peg_._951

2. O-Succinylbenzoate:CoA ligase (AMP-forming) (rxn02831_c), EC 6.2.1.26
   ATP + CoA + Succinylbenzoate <-> PPi + AMP + H+ + Succinylbenzoyl-CoA  (cytosol)
   Genes: 435591_._13_._peg_._1123

3. 4-(2-carboxyphenyl)-4-oxobutanoyl-CoA dehydratase (cyclizing) (rxn05024_c), EC 4.1.3.36
   H+ + Succinylbenzoyl-CoA -> H2O + 1,4-Dihydroxy-2-naphthoyl-CoA  (cytosol)
   Genes: 435591_._13_._peg_._1121

4. Chorismate hydroxymutase (rxn01258_c), EC 5.4.4.2, 5.4.99.6
   Chorismate <-> Isochorismate  (cytosol)
   Genes: 435591_._13_._peg_._1119 or 435591_._13_._peg_._1119 or 435591_._13_._peg_._1119

5. 2-succinyl-5-enolpyruvyl-6-hydroxy-3-cyclohexene-1-carboxylate synthase (rxn11702_c), EC 2.2.1.9
   2-Oxoglutarate + H+ + Isochorismate -> CO2 + 2-Succinyl-5-enolpyruvyl-6-hydroxy-3-cyclohexene-1-carboxylate  (cytosol)
   Genes: 435591_._13_._peg_._1120

6. (1R,6R)-6-hydroxy-2-succinylcyclohexa-2,4-diene-1-carboxylate hydrolyase (2-succinylbenzoate-forming) (rxn02832_c), EC 4.2.1.113
   H2O + Succinylbenzoate <-> SHCHC  (cytosol)
   Genes: 435591_._13_._peg_._1122

7. rxn03397_c, EC 2.1.1.201
   S-Adenosyl-L-methionine + 2-Octaprenyl-6-methoxy-1,4-benzoquinone -> S-Adenosyl-homocysteine + 2-Octaprenyl-3-methyl-6-methoxy-1,4-benzoquinone + H+  (cytosol)

8. 2-Octaprenyl-3-methyl-6-methoxy-1,4-benzoquinone ,NADPH2:oxygen oxidoreductase (rxn04139_c), EC 1.14.13.-
   NADPH + 2-Octaprenyl-3-methyl-6-methoxy-1,4-benzoquinone + H+ + O2 -> H2O + NADP + 2-Octaprenyl-3-methyl-5-hydroxy-6-methoxy-1,4-benzoquinone  (cytosol)

9. 3-demethylubiquinone-9 3-o-methyltransferase (rxn11946_c), EC 2.1.1.64
   2-Octaprenyl-3-methyl-5-hydroxy-6-methoxy-1,4-benzoquinone + S-Adenosyl-L-methionine -> Ubiquinone-8 + H+ + S-Adenosyl-homocysteine  (cytosol)

10. chorismate pyruvate-lyase (4-hydroxybenzoate-forming) (rxn00966_c), EC 4.1.3.40
   Chorismate -> 4-Hydroxybenzoate + Pyruvate  (cytosol)

11. all-trans-octaprenyl-diphosphate:4-hydroxybenzoate 3-octaprenyltransferase (rxn03893_c), EC 2.5.1.-, 2.5.1.39
   Farnesylfarnesylgeraniol + 4-Hydroxybenzoate -> PPi + 3-Octaprenyl-4-hydroxybenzoate + H+  (cytosol)

12. 3-octaprenyl-4-hydroxybenzoate carboxy-lyase (rxn03393_c), EC 4.1.1.-
   H+ + 3-Octaprenyl-4-hydroxybenzoate -> 2-Octaprenylphenol + CO2  (cytosol)

13. S-adenosyl-L-methionine:3-(all-trans-octaprenyl)benzene-1,2-diol 2-O-methyltransferase (rxn03395_c), EC 2.1.1.222
   S-Adenosyl-L-methionine + 2-Octaprenyl-6-hydroxyphenol -> S-Adenosyl-homocysteine + H+ + 2-Octaprenyl-6-methoxyphenol  (cytosol)